Cardiolipin Biosynthesis CL(20:5(5Z,8Z,11Z,14Z,17Z)/18:4(6Z,9Z,12Z,15Z)/18:0/18:2(9Z,12Z)) (SMP0707908)

Organism: Rattus norvegicus
Category: Metabolite Pathway / Metabolic

Summary:
Cardiolipin (CL) is an important component of the inner mitochondrial membrane where it constitutes about 20% of the total lipid composition. It is essential for the optimal function of numerous enzymes that are involved in mitochondrial energy metabolism (Wikipedia). Cardiolipin biosynthesis occurs mainly in the mitochondria, but there also exists an alternative synthesis route for CDP-diacylglycerol that takes place in the endoplasmic reticulum. This second route may supplement this pathway. All membrane-localized enzymes are coloured dark green in the image. First, dihydroxyacetone phosphate (or glycerone phosphate) from glycolysis is used by the cytosolic enzyme glycerol-3-phosphate dehydrogenase [NAD(+)] to synthesize sn-glycerol 3-phosphate. Second, the mitochondrial outer membrane enzyme glycerol-3-phosphate acyltransferase esterifies an acyl-group to the sn-1 position of sn-glycerol 3-phosphate to form 1-acyl-sn-glycerol 3-phosphate (lysophosphatidic acid or LPA). Third, the enzyme 1-acyl-sn-glycerol-3-phosphate acyltransferase converts LPA into phosphatidic acid (PA or 1,2-diacyl-sn-glycerol 3-phosphate) by esterifying an acyl-group to the sn-2 position of the glycerol backbone. PA is then transferred to the inner mitochondrial membrane to continue cardiolipin synthesis. Fourth, magnesium-dependent phosphatidate cytidylyltransferase catalyzes the conversion of PA into CDP-diacylglycerol. Fifth, CDP-diacylglycerol--glycerol-3-phosphate 3-phosphatidyltransferase synthesizes phosphatidylglycerophosphate (PGP). Sixth, phosphatidylglycerophosphatase and protein-tyrosine phosphatase dephosphorylates PGP to form phosphatidylglycerol (PG). Last, cardiolipin synthase catalyzes the synthesis of cardiolipin by transferring a phosphatidyl group from a second CDP-diacylglycerol to PG. It requires a divalent metal cation cofactor.

References:
PMID 15057822, PMID 22673903, PMID 15489334, PMID 15632090